Cardiolipin Biosynthesis CL(8:0/21:0/i-22:0/25:0) (SMP0338792)

Organism: Mus musculus
Category: Metabolite Pathway / Metabolic

Description:
Cardiolipin (CL) is an important component of the inner mitochondrial membrane where it constitutes about 20% of the total lipid composition. It is essential for the optimal function of numerous enzymes that are involved in mitochondrial energy metabolism (Wikipedia). Cardiolipin biosynthesis occurs mainly in the mitochondria, but there also exists an alternative synthesis route for CDP-diacylglycerol that takes place in the endoplasmic reticulum. This second route may supplement this pathway. All membrane-localized enzymes are coloured dark green in the image. First, dihydroxyacetone phosphate (or glycerone phosphate) from glycolysis is used by the cytosolic enzyme glycerol-3-phosphate dehydrogenase [NAD(+)] to synthesize sn-glycerol 3-phosphate. Second, the mitochondrial outer membrane enzyme glycerol-3-phosphate acyltransferase esterifies an acyl-group to the sn-1 position of sn-glycerol 3-phosphate to form 1-acyl-sn-glycerol 3-phosphate (lysophosphatidic acid or LPA). Third, the enzyme 1-acyl-sn-glycerol-3-phosphate acyltransferase converts LPA into phosphatidic acid (PA or 1,2-diacyl-sn-glycerol 3-phosphate) by esterifying an acyl-group to the sn-2 position of the glycerol backbone. PA is then transferred to the inner mitochondrial membrane to continue cardiolipin synthesis. Fourth, magnesium-dependent phosphatidate cytidylyltransferase catalyzes the conversion of PA into CDP-diacylglycerol. Fifth, CDP-diacylglycerol--glycerol-3-phosphate 3-phosphatidyltransferase synthesizes phosphatidylglycerophosphate (PGP). Sixth, phosphatidylglycerophosphatase and protein-tyrosine phosphatase dephosphorylates PGP to form phosphatidylglycerol (PG). Last, cardiolipin synthase catalyzes the synthesis of cardiolipin by transferring a phosphatidyl group from a second CDP-diacylglycerol to PG. It requires a divalent metal cation cofactor.

Proteins:
Glycerol-3-phosphate dehydrogenase [NAD(+)], cytoplasmic (Gpd1, P13707); Glycerol-3-phosphate dehydrogenase [NAD(+)], cytoplasmic (Gpd1, Q5DTS5); 1-Acyl-sn-glycerol-3-phosphate acyltransferase epsilon (Agpat5, Q9D1E8); 1-acyl-sn-glycerol-3-phosphate acyltransferase epsilon (Agpat5, Q8CGN6); Phosphatidate cytidylyltransferase 2 (Cds2, Q99L43); Phosphatidate cytidylyltransferase 2 (Cds2, Q6NSU1); CDP-diacylglycerol--glycerol-3-phosphate 3-phosphatidyltransferase, mitochondrial (Pgs1, Q8BHF7); CDP-diacylglycerol--glycerol-3-phosphate 3-phosphatidyltransferase, mitochondrial (Pgs1, Q8R4R7); Phosphatidylglycerophosphatase and protein-tyrosine phosphatase 1 (Ptpmt1, Q66GT5); Phosphatidylglycerophosphatase and protein-tyrosine phosphatase 1 (Ptpmt1, Q9D622); Glycerol-3-phosphate acyltransferase; Cardiolipin synthase

Genes in the diagram:
Gpam, Crls1

Metabolites:
Coenzyme A; Cytidine monophosphate; Cytidine triphosphate; Dihydroxyacetone phosphate; Glycerol 3-phosphate; Heneicosanoyl-CoA; Hydrogen Ion; LysoPA(8:0/0:0); NAD; NADH; Octanoyl-CoA; PA(8:0/21:0); PG(16:0/16:0); Phosphate; Pyrophosphate; Water

Reactions among these elements:
1. Dihydroxyacetone phosphate + NADH => Glycerol 3-phosphate + NAD; catalyst: Glycerol-3-phosphate dehydrogenase [NAD(+)], cytoplasmic (Gpd1)
2. Octanoyl-CoA + Glycerol 3-phosphate => Coenzyme A + LysoPA(8:0/0:0); catalyst: Glycerol-3-phosphate acyltransferase (Gpam)

References:
PMID 3027100, PMID 3755721, PMID 3015943, PMID 1721057, PMID 16682971, PMID 16141072